Metabolic pathways - Nocardia gipuzkoensis (part 6 of 10)
KEGG pathway ngp01100
Organism: Nocardia gipuzkoensis (Prokaryotes > Bacteria > Actinomycetota > Nocardia)
The steps and any description are KEGG's general ones. This genome's genes are matched to them by orthology.
Only part of this genome's gene assignments is listed here.

ADP-LDmanHep biosynthesis, sedoheptulose-7P => ADP-LDmanHep (module M00064, partly present):
2. D-glycero-beta-D-manno-Heptose 7-phosphate <=> D-glycero-beta-D-manno-Heptose 1,7-bisphosphate. ATP + D-glycero-beta-D-manno-Heptose 7-phosphate <=> ADP + D-glycero-beta-D-manno-Heptose 1,7-bisphosphate (R05646, EC 2.7.1.167). Catalysed by D-beta-D-heptose 7-phosphate kinase / D-beta-D-heptose 1-phosphate adenosyltransferase: LTT66_21630; D-glycero-beta-D-manno-heptose-7-phosphate kinase: LTT66_23975.
3. D-glycero-beta-D-manno-Heptose 1,7-bisphosphate <=> D-glycero-beta-D-manno-Heptose 1-phosphate. Reaction R05647.
4. D-glycero-beta-D-manno-Heptose 1-phosphate <=> ADP-D-glycero-beta-D-manno-heptose. ATP + D-glycero-beta-D-manno-Heptose 1-phosphate <=> Diphosphate + ADP-D-glycero-beta-D-manno-heptose (R05644, EC 2.7.7.70). Catalysed by D-beta-D-heptose 7-phosphate kinase / D-beta-D-heptose 1-phosphate adenosyltransferase: LTT66_21630.
5. ADP-D-glycero-beta-D-manno-heptose <=> ADP-L-glycero-beta-D-manno-heptose (R05176, EC 5.1.3.20). Catalysed by ADP-L-glycero-D-manno-heptose 6-epimerase: LTT66_21635.

C1-unit interconversion, prokaryotes (module M00140, partly present):
1. Tetrahydrofolate <=> 5,10-Methylenetetrahydrofolate. 5,10-Methylenetetrahydrofolate + Glycine + H2O <=> Tetrahydrofolate + L-Serine (R00945, EC 2.1.2.1). Catalysed by glycine hydroxymethyltransferase: LTT66_18620, LTT66_21650.
2. 5,10-Methylenetetrahydrofolate <=> 5,10-Methenyltetrahydrofolate. 5,10-Methylenetetrahydrofolate + NADP+ <=> 5,10-Methenyltetrahydrofolate + NADPH (R01220, EC 1.5.1.5). Catalysed by methylenetetrahydrofolate dehydrogenase (NADP+) / methenyltetrahydrofolate cyclohydrolase: LTT66_26540.
3. 5,10-Methenyltetrahydrofolate <=> 10-Formyltetrahydrofolate. 5,10-Methenyltetrahydrofolate + H2O <=> 10-Formyltetrahydrofolate + H+ (R01655, EC 3.5.4.9). Catalysed by methylenetetrahydrofolate dehydrogenase (NADP+) / methenyltetrahydrofolate cyclohydrolase: LTT66_26540; methenyltetrahydrofolate cyclohydrolase: LTT66_26575.
4. 10-Formyltetrahydrofolate <=> Tetrahydrofolate. Reaction R00943.

Isoleucine biosynthesis, pyruvate => 2-oxobutanoate (module M00535, partly present):
1. Pyruvate <=> (R)-2-Methylmalate. Reaction R07399.
2. (R)-2-Methylmalate <=> 2-Methylmaleate. (R)-2-Methylmalate <=> 2-Methylmaleate + H2O (R03896, EC 4.2.1.35). Catalysed by 3-isopropylmalate/(R)-2-methylmalate dehydratase large subunit: leuC; 3-isopropylmalate/(R)-2-methylmalate dehydratase small subunit: leuD.
3. 2-Methylmaleate <=> D-erythro-3-Methylmalate. 2-Methylmaleate + H2O <=> D-erythro-3-Methylmalate (R03898, EC 4.2.1.35). Catalysed by 3-isopropylmalate/(R)-2-methylmalate dehydratase large subunit: leuC; 3-isopropylmalate/(R)-2-methylmalate dehydratase small subunit: leuD.
4. D-erythro-3-Methylmalate <=> 2-Oxobutanoate. 2-Oxobutanoate + CO2 + NADH + H+ <=> D-erythro-3-Methylmalate + NAD+ (R00994, EC 1.1.1.85). Catalysed by 3-isopropylmalate dehydrogenase: LTT66_01710, LTT66_22850.

Guanine ribonucleotide degradation, GMP => Urate (module M00959, partly present):
1. GMP <=> Guanosine. GMP + H2O <=> Guanosine + Orthophosphate (R01227, EC 3.1.3.5). Catalysed by 5'-nucleotidase: LTT66_36085; 5'-nucleotidase: LTT66_09945.
2. Guanosine <=> Guanine. Guanosine + Orthophosphate <=> Guanine + alpha-D-Ribose 1-phosphate (R02147, EC 2.4.2.1). Catalysed by purine-nucleoside phosphorylase: LTT66_06670; purine-nucleoside/S-methyl-5'-thioadenosine phosphorylase / adenosine deaminase: pgeF.
3. Guanine <=> Xanthine. Guanine + H2O <=> Xanthine + Ammonia (R01676, EC 3.5.4.3). Catalysed by guanine deaminase: LTT66_13950.
4. Xanthine <=> Urate. Reaction R02103 or R02107.

Thiamine salvage pathway, HMP/HET => TMP (module M00899, partly present):
1. 5-(2-Hydroxyethyl)-4-methylthiazole <=> 4-Methyl-5-(2-phosphooxyethyl)thiazole. Reaction R04448.
2. New starting compound: 4-Amino-5-hydroxymethyl-2-methylpyrimidine <=> 4-Amino-2-methyl-5-(phosphooxymethyl)pyrimidine. ATP + 4-Amino-5-hydroxymethyl-2-methylpyrimidine <=> ADP + 4-Amino-2-methyl-5-(phosphooxymethyl)pyrimidine (R03471, EC 2.7.1.49). Catalysed by hydroxymethylpyrimidine/phosphomethylpyrimidine kinase: thiD.
3. 4-Amino-2-methyl-5-(phosphooxymethyl)pyrimidine <=> 4-Amino-5-hydroxymethyl-2-methylpyrimidine diphosphate. Reaction R04509 (thiD), as in step 7 of module M00895.
4. 4-Amino-5-hydroxymethyl-2-methylpyrimidine diphosphate + 4-Methyl-5-(2-phosphooxyethyl)thiazole <=> Thiamin monophosphate. 4-Amino-5-hydroxymethyl-2-methylpyrimidine diphosphate + 4-Methyl-5-(2-phosphooxyethyl)thiazole <=> Diphosphate + Thiamin monophosphate (R03223, EC 2.5.1.3). Catalysed by thiamine-phosphate pyrophosphorylase: thiE.

Polyamine biosynthesis, arginine => agmatine => putrescine => spermidine (module M00133, partly present):
1. L-Arginine <=> Agmatine. L-Arginine <=> Agmatine + CO2 (R00566, EC 4.1.1.19). Catalysed by arginine decarboxylase: LTT66_33735; arginine decarboxylase: LTT66_20705.
2. Agmatine <=> Putrescine. Reaction R01157.
3. New starting compound: S-Adenosyl-L-methionine <=> S-Adenosylmethioninamine. Reaction R00178.
4. S-Adenosylmethioninamine + Putrescine <=> Spermidine. S-Adenosylmethioninamine + Putrescine <=> 5'-Methylthioadenosine + Spermidine (R01920, EC 2.5.1.16). Catalysed by spermidine synthase: speD (LTT66_24545).

GABA biosynthesis, eukaryotes, putrescine => GABA (module M00135, partly present):
1. Putrescine <=> N-Acetylputrescine. Reaction R01156.
2. N-Acetylputrescine <=> N4-Acetylaminobutanal. N-Acetylputrescine + H2O + Oxygen <=> N4-Acetylaminobutanal + Ammonia + Hydrogen peroxide (R04025, EC 1.4.3.4). Catalysed by monoamine oxidase: LTT66_05600, LTT66_21780, LTT66_29640.
3. N4-Acetylaminobutanal <=> 4-Acetamidobutanoate. N4-Acetylaminobutanal + NAD+ + H2O <=> 4-Acetamidobutanoate + NADH + H+ (R05050, EC 1.2.1.3). Catalysed by aldehyde dehydrogenase (NAD+): LTT66_10680, LTT66_27600, LTT66_27835, LTT66_35110.
4. 4-Acetamidobutanoate <=> 4-Aminobutanoate. Reaction R01987.

Glycogen degradation, glycogen => glucose-6P (module M00855, partly present):
1. Starch <=> D-Glucose 1-phosphate. Starch + Orthophosphate <=> Amylose + D-Glucose 1-phosphate (R02111, EC 2.4.1.1). Catalysed by glycogen phosphorylase: glgP (LTT66_05955).
2. D-Glucose 1-phosphate <=> D-Glucose 6-phosphate (R08639, EC 5.4.2.2). Catalysed by phosphoglucomutase: pgm.

Zeaxanthin biosynthesis, lycopene => beta-carotene => zeaxanthin (module M01045, partly present):
1. Lycopene <=> gamma-Carotene (R05341, EC 5.5.1.19). Catalysed by lycopene beta-cyclase: LTT66_07975, LTT66_26170.
2. gamma-Carotene <=> beta-Carotene (R03824, EC 5.5.1.19). Catalysed by lycopene beta-cyclase: LTT66_07975, LTT66_26170.
3. beta-Carotene => beta-Cryptoxanthin. Reaction R07558.
4. beta-Cryptoxanthin => Zeaxanthin. Reaction R07559.

Further reactions:
* (25R)-3alpha,7alpha,12alpha-Trihydroxy-5beta-cholestan-26-oyl-CoA <=> (25S)-3alpha,7alpha,12alpha-Trihydroxy-5beta-cholestan-26-oyl-CoA (R08734, EC 5.1.99.4). Catalysed by alpha-methylacyl-CoA racemase: LTT66_10015.
* (25R)-3alpha,7alpha-Dihydroxy-5beta-cholestanoyl-CoA <=> (25S)-3alpha,7alpha-Dihydroxy-5beta-cholestanoyl-CoA (R08739, EC 5.1.99.4). Catalysed by alpha-methylacyl-CoA racemase: LTT66_10015.
* Obtusifoliol <=> 4alpha-Methyl-5alpha-ergosta-8,14,24(28)-trien-3beta-ol. Obtusifoliol + 3 [Reduced NADPH---hemoprotein reductase] + 3 Oxygen <=> 4alpha-Methyl-5alpha-ergosta-8,14,24(28)-trien-3beta-ol + Formate + 3 [Oxidized NADPH---hemoprotein reductase] + 4 H2O (R05731, EC 1.14.14.154). Catalysed by sterol 14alpha-demethylase: LTT66_31140.
* 3-Hydroxypropionyl-CoA <=> Propenoyl-CoA. 3-Hydroxypropionyl-CoA <=> Propenoyl-CoA + H2O (R03045, EC 4.2.1.17). Catalysed by enoyl-CoA hydratase: LTT66_06245, LTT66_22290, LTT66_24795, LTT66_29360; 3-hydroxyacyl-CoA dehydrogenase / enoyl-CoA hydratase / 3-hydroxybutyryl-CoA epimerase: LTT66_14130.
* Lanosterol <=> 4,4-Dimethyl-5alpha-cholesta-8,14,24-trien-3beta-ol. Lanosterol + 3 [Reduced NADPH---hemoprotein reductase] + 3 Oxygen <=> 4,4-Dimethyl-5alpha-cholesta-8,14,24-trien-3beta-ol + Formate + 3 [Oxidized NADPH---hemoprotein reductase] + 4 H2O (R05640, EC 1.14.14.154). Catalysed by sterol 14alpha-demethylase: LTT66_31140.
* Malonyl-CoA <=> 3,5,7,9,11,13,15-Heptaoxo-hexadecanoyl-[acp]. 8 Malonyl-CoA + Acyl-carrier protein <=> 3,5,7,9,11,13,15-Heptaoxo-hexadecanoyl-[acp] + 8 CO2 + 8 CoA (R09258, EC 2.3.1.-). Catalysed by minimal PKS ketosynthase (KS/KS alpha): LTT66_26675; minimal PKS chain-length factor (CLF/KS beta): LTT66_26670; minimal PKS acyl carrier protein: LTT66_26665.
* 3,5,7,9,11,13,15-Heptaoxo-hexadecanoyl-[acp] <=> 7,9,12-Octaketide intermediate 1 (R09259). Catalysed by minimal PKS ketosynthase (KS/KS alpha): LTT66_26675; minimal PKS chain-length factor (CLF/KS beta): LTT66_26670; minimal PKS acyl carrier protein: LTT66_26665.
* 7,9,12-Octaketide intermediate 1 <=> 7,9,12-Octaketide intermediate 2. 7,9,12-Octaketide intermediate 1 + NADPH + H+ <=> 7,9,12-Octaketide intermediate 2 + NADP+ (R09262, EC 1.1.1.-). Catalysed by ketoreductase: LTT66_26620.
* 7,9,12-Octaketide intermediate 2 <=> 7,9,12-Octaketide intermediate 3. 7,9,12-Octaketide intermediate 2 <=> 7,9,12-Octaketide intermediate 3 + 2 H2O (R09265, EC 4.2.1.-). Catalysed by aromatase: LTT66_26660.
* Malonamoyl-[acyl-carrier protein] + Malonyl-CoA <=> 18-Carbamoyl-3,5,7,9,11,13,15,17-octaoxooctadecanoyl-[acp]. Malonamoyl-[acyl-carrier protein] + 8 Malonyl-CoA <=> 18-Carbamoyl-3,5,7,9,11,13,15,17-octaoxooctadecanoyl-[acp] + 8 CO2 + 8 CoA (R11516, EC 2.3.1.260). Catalysed by minimal PKS ketosynthase (KS/KS alpha): LTT66_26675; minimal PKS chain-length factor (CLF/KS beta): LTT66_26670; minimal PKS acyl carrier protein: LTT66_26665.
* 18-Carbamoyl-3,5,7,9,11,13,15,17-octaoxooctadecanoyl-[acp] <=> C-9 Reduced nonaketamide. 18-Carbamoyl-3,5,7,9,11,13,15,17-octaoxooctadecanoyl-[acp] + NADPH + H+ <=> C-9 Reduced nonaketamide + NADP+ (R06642, EC 1.1.1.-). Catalysed by ketoreductase: LTT66_26620.
* Malonyl-CoA <=> 3,5,7,9,11,13,15,17,19-Nonaoxo-eicosanoyl-[acp]. 10 Malonyl-CoA + Acyl-carrier protein <=> 3,5,7,9,11,13,15,17,19-Nonaoxo-eicosanoyl-[acp] + 10 CO2 + 10 CoA (R06643, EC 2.3.1.235, 2.3.1.-). Catalysed by minimal PKS ketosynthase (KS/KS alpha): LTT66_26675; minimal PKS chain-length factor (CLF/KS beta): LTT66_26670; minimal PKS acyl carrier protein: LTT66_26665.
* 7,9,12-Decaketide intermediate 1 <=> 7,9,12-Decaketide intermediate 2. 7,9,12-Decaketide intermediate 1 + NADPH + H+ <=> 7,9,12-Decaketide intermediate 2 + NADP+ (R09263, EC 1.1.1.-). Catalysed by ketoreductase: LTT66_26620.
* 2-Hydroxymuconate <=> gamma-Oxalocrotonate (R03966, EC 5.3.2.6). Catalysed by 4-oxalocrotonate tautomerase: LTT66_24535.
* 2-Hydroxymuconate semialdehyde <=> 2-Hydroxy-2,4-pentadienoate. 2-Hydroxy-2,4-pentadienoate + Formate <=> 2-Hydroxymuconate semialdehyde + H2O (R02604, EC 3.7.1.9). Catalysed by 2-hydroxymuconate-semialdehyde hydrolase: LTT66_32650.
* 2-Hydroxy-5-methyl-cis,cis-muconate <=> 2-Oxo-5-methyl-cis-muconate (R05389, EC 5.3.2.6). Catalysed by 4-oxalocrotonate tautomerase: LTT66_24535.
* 2-Hydroxy-5-methyl-cis,cis-muconic semialdehyde <=> 2-Hydroxy-cis-hex-2,4-dienoate. 2-Hydroxy-5-methyl-cis,cis-muconic semialdehyde + H2O <=> Formate + 2-Hydroxy-cis-hex-2,4-dienoate (R05865, EC 3.7.1.9). Catalysed by 2-hydroxymuconate-semialdehyde hydrolase: LTT66_32650.
* OPC8-CoA <=> trans-2-Enoyl-OPC8-CoA. OPC8-CoA + FAD <=> trans-2-Enoyl-OPC8-CoA + FADH2 (R07888, EC 1.3.3.6). Catalysed by acyl-CoA oxidase: LTT66_36045.
* 3-Oxo-OPC8-CoA <=> OPC6-CoA. OPC6-CoA + Acetyl-CoA <=> CoA + 3-Oxo-OPC8-CoA (R07891, EC 2.3.1.16). Catalysed by acetyl-CoA acyltransferase: LTT66_15540, LTT66_15680, LTT66_02085, LTT66_06890, LTT66_11060, LTT66_19865, LTT66_21910, LTT66_34245.
* OPC6-CoA <=> trans-2-Enoyl-OPC6-CoA. OPC6-CoA + FAD <=> trans-2-Enoyl-OPC6-CoA + FADH2 (R07892, EC 1.3.3.6). Catalysed by acyl-CoA oxidase: LTT66_36045.
* 3-Oxo-OPC6-CoA <=> OPC4-CoA. OPC4-CoA + Acetyl-CoA <=> CoA + 3-Oxo-OPC6-CoA (R07895, EC 2.3.1.16). Catalysed by acetyl-CoA acyltransferase: LTT66_15540, LTT66_15680, LTT66_02085, LTT66_06890, LTT66_11060, LTT66_19865, LTT66_21910, LTT66_34245.
* OPC4-CoA <=> trans-2-Enoyl-OPC4-CoA. OPC4-CoA + FAD <=> trans-2-Enoyl-OPC4-CoA + FADH2 (R07896, EC 1.3.3.6). Catalysed by acyl-CoA oxidase: LTT66_36045.
* 3-Oxo-OPC4-CoA <=> (+)-7-Isojasmonic acid CoA. (+)-7-Isojasmonic acid CoA + Acetyl-CoA <=> CoA + 3-Oxo-OPC4-CoA (R07899, EC 2.3.1.16). Catalysed by acetyl-CoA acyltransferase: LTT66_15540, LTT66_15680, LTT66_02085, LTT66_06890, LTT66_11060, LTT66_19865, LTT66_21910, LTT66_34245.
* (2S)-Ethylmalonyl-CoA <=> (2R)-Ethylmalonyl-CoA (R09979, EC 5.1.99.1). Catalysed by methylmalonyl-CoA/ethylmalonyl-CoA epimerase: mce.
* 2-Oxoglutarate <=> L-Glutamate. L-Glutamate + NADP+ + H2O <=> 2-Oxoglutarate + Ammonia + NADPH + H+ (R00248, EC 1.4.1.13). Catalysed by glutamate synthase (NADPH) large chain: gltB (LTT66_13095); glutamate synthase (NADPH) small chain: LTT66_13100.
* 5'-Methylthioadenosine <=> S-Methyl-5-thio-D-ribose 1-phosphate. 5'-Methylthioadenosine + Orthophosphate <=> Adenine + S-Methyl-5-thio-D-ribose 1-phosphate (R01402, EC 2.4.2.28). Catalysed by 5'-methylthioadenosine phosphorylase: LTT66_07335; purine-nucleoside/S-methyl-5'-thioadenosine phosphorylase / adenosine deaminase: pgeF.
* S-Methyl-5-thio-D-ribose 1-phosphate <=> S-Methyl-5-thio-D-ribulose 1-phosphate (R04420, EC 5.3.1.23). Catalysed by methylthioribose-1-phosphate isomerase: mtnA (LTT66_20400).
* 2,3-Diketo-5-methylthiopentyl-1-phosphate <=> 1,2-Dihydroxy-5-(methylthio)pent-1-en-3-one. 2,3-Diketo-5-methylthiopentyl-1-phosphate + H2O <=> 1,2-Dihydroxy-5-(methylthio)pent-1-en-3-one + Orthophosphate (R07395, EC 3.1.3.77). Catalysed by enolase-phosphatase E1: mtnC (LTT66_20390).
* 1,2-Dihydroxy-5-(methylthio)pent-1-en-3-one <=> 4-Methylthio-2-oxobutanoic acid. 1,2-Dihydroxy-5-(methylthio)pent-1-en-3-one + Oxygen <=> 4-Methylthio-2-oxobutanoic acid + Formate (R07364, EC 1.13.11.54). Catalysed by 1,2-dihydroxy-3-keto-5-methylthiopentene dioxygenase: LTT66_20395.
* Cobalt-sirohydrochlorin <=> Cobalt-factor III. Cobalt-sirohydrochlorin + S-Adenosyl-L-methionine <=> Cobalt-factor III + S-Adenosyl-L-homocysteine (R05808, EC 2.1.1.151). Catalysed by precorrin-2 C20-methyltransferase / precorrin-3B C17-methyltransferase: cobJ.
* Cobalt-precorrin 4 <=> Cobalt-precorrin 5A. Cobalt-precorrin 4 + S-Adenosyl-L-methionine <=> Cobalt-precorrin 5A + S-Adenosyl-L-homocysteine (R05810, EC 2.1.1.271). Catalysed by precorrin-4/cobalt-precorrin-4 C11-methyltransferase: cobM.
* Cobalt-precorrin 6 <=> Cobalt-dihydro-precorrin 6. Cobalt-precorrin 6 + NADH + H+ <=> Cobalt-dihydro-precorrin 6 + NAD+ (R05812, EC 1.3.1.106). Catalysed by precorrin-6A/cobalt-precorrin-6A reductase: LTT66_27275.
* Cobalt-dihydro-precorrin 6 <=> Cobalt-precorrin 7. Cobalt-dihydro-precorrin 6 + S-Adenosyl-L-methionine <=> Cobalt-precorrin 7 + S-Adenosyl-L-homocysteine + CO2 (R07774, EC 2.1.1.196). Catalysed by precorrin-6B C5,15-methyltransferase / cobalt-precorrin-6B C5,C15-methyltransferase: cbiE.
* Cobalt-precorrin 7 <=> Cobalt-precorrin 8. Cobalt-precorrin 7 + S-Adenosyl-L-methionine <=> Cobalt-precorrin 8 + S-Adenosyl-L-homocysteine (R07775, EC 2.1.1.289). Catalysed by precorrin-6B C5,15-methyltransferase / cobalt-precorrin-6B C5,C15-methyltransferase: cbiE.
* Cobalt-precorrin 8 <=> Cobyrinate (R05814, EC 5.4.99.60). Catalysed by precorrin-8X/cobalt-precorrin-8 methylmutase: LTT66_27295.
* Cobyrinate <=> Cob(II)yrinate a,c diamide. Cobyrinate + 2 L-Glutamine + 2 ATP + 2 H2O <=> Cob(II)yrinate a,c diamide + 2 L-Glutamate + 2 ADP + 2 Orthophosphate (R05815, EC 6.3.5.11). Catalysed by cobyrinic acid a,c-diamide synthase: LTT66_23705.
* Dolichyl phosphate D-mannose + [Protein]-L-serine <=> (Man)1 (Ser/Thr)1. Dolichyl phosphate D-mannose + [Protein]-L-serine <=> Dolichyl phosphate + G13027 (R07620, EC 2.4.1.109). Catalysed by dolichyl-phosphate-mannose-protein mannosyltransferase: LTT66_17565.
* 5-Oxopentanoate <=> Glutarate. 5-Oxopentanoate + NAD+ + H2O <=> Glutarate + NADH + H+ (R02401, EC 1.2.1.20). Catalysed by succinate-semialdehyde dehydrogenase / glutarate-semialdehyde dehydrogenase: LTT66_17225, LTT66_23885, LTT66_26520, LTT66_30430, LTT66_35090.
* (S)-2-Hydroxyglutarate <=> 2-Oxoglutarate. (S)-2-Hydroxyglutarate + Quinone <=> 2-Oxoglutarate + Hydroquinone (R12217, EC 1.1.5.13). Catalysed by (S)-2-hydroxyglutarate dehydrogenase: lhgO (LTT66_11540).
* Glutaryl-CoA <=> Crotonoyl-CoA. Glutaryl-CoA + Electron-transferring flavoprotein <=> Crotonoyl-CoA + Reduced electron-transferring flavoprotein + CO2 (R02488, EC 1.3.8.6). Catalysed by glutaryl-CoA dehydrogenase: LTT66_18530.
* D-Glycerate <=> 2-Phospho-D-glycerate. D-Glycerate + ATP <=> 2-Phospho-D-glycerate + ADP (R08572, EC 2.7.1.165). Catalysed by glycerate 2-kinase: LTT66_10835.
* D-Ribulose 1,5-bisphosphate <=> 2-Phosphoglycolate + 3-Phospho-D-glycerate. D-Ribulose 1,5-bisphosphate + Oxygen <=> 3-Phospho-D-glycerate + 2-Phosphoglycolate (R03140, EC 4.1.1.39). Catalysed by ribulose-bisphosphate carboxylase large chain: LTT66_30290; ribulose-bisphosphate carboxylase small chain: LTT66_30295.
* 2-Phosphoglycolate <=> Glycolate. 2-Phosphoglycolate + H2O <=> Glycolate + Orthophosphate (R01334, EC 3.1.3.18). Catalysed by phosphoglycolate phosphatase: LTT66_28085.
* Glycolate + Oxygen <=> Glyoxylate + Hydrogen peroxide (R00475, EC 1.1.3.15). Catalysed by glycolate dehydrogenase FAD-linked subunit: LTT66_06420.
* Malonyl-[acp] methyl ester <=> 3-Ketoglutaryl-[acp] methyl ester. Malonyl-[acp] methyl ester + Malonyl-[acyl-carrier protein] <=> 3-Ketoglutaryl-[acp] methyl ester + CO2 + Acyl-carrier protein (R10115, EC 2.3.1.179). Catalysed by 3-oxoacyl-[acyl-carrier-protein] synthase II: LTT66_01585.
* 3-Ketoglutaryl-[acp] methyl ester <=> 3-Hydroxyglutaryl-[acp] methyl ester. 3-Ketoglutaryl-[acp] methyl ester + NADPH + H+ <=> 3-Hydroxyglutaryl-[acp] methyl ester + NADP+ (R10116, EC 1.1.1.100). Catalysed by 3-oxoacyl-[acyl-carrier protein] reductase: fabG, LTT66_10595, LTT66_14395, LTT66_21905, LTT66_24650, LTT66_27760, LTT66_32755, LTT66_34260, LTT66_36765.
* Glutaryl-[acp] methyl ester <=> 3-Ketopimeloyl-[acp] methyl ester. Glutaryl-[acp] methyl ester + Malonyl-[acyl-carrier protein] <=> 3-Ketopimeloyl-[acp] methyl ester + CO2 + Acyl-carrier protein (R10119, EC 2.3.1.179). Catalysed by 3-oxoacyl-[acyl-carrier-protein] synthase II: LTT66_01585.
* 3-Ketopimeloyl-[acp] methyl ester <=> 3-Hydroxypimeloyl-[acp] methyl ester. 3-Ketopimeloyl-[acp] methyl ester + NADPH + H+ <=> 3-Hydroxypimeloyl-[acp] methyl ester + NADP+ (R10120, EC 1.1.1.100). Catalysed by 3-oxoacyl-[acyl-carrier protein] reductase: fabG, LTT66_10595, LTT66_14395, LTT66_21905, LTT66_24650, LTT66_27760, LTT66_32755, LTT66_34260, LTT66_36765.
* 2-Methoxy-6-all-trans-polyprenyl-1,4-benzoquinol <=> 5-Methoxy-2-methyl-3-(all-trans-polyprenyl)benzene-1,4-diol. S-Adenosyl-L-methionine + 2-Methoxy-6-all-trans-polyprenyl-1,4-benzoquinol <=> S-Adenosyl-L-homocysteine + 5-Methoxy-2-methyl-3-(all-trans-polyprenyl)benzene-1,4-diol (R09737, EC 2.1.1.201). Catalysed by demethylmenaquinone methyltransferase / 2-methoxy-6-polyprenyl-1,4-benzoquinol methylase: LTT66_08515.
* UDP-glucose <=> UDP-glucuronate. UDP-glucose + H2O + 2 NAD+ <=> UDP-glucuronate + 2 NADH + 2 H+ (R00286, EC 1.1.1.22). Catalysed by UDPglucose 6-dehydrogenase: LTT66_10310, LTT66_12120.
* D-Xylulose <=> D-Xylulose 5-phosphate. ATP + D-Xylulose <=> ADP + D-Xylulose 5-phosphate (R01639, EC 2.7.1.17). Catalysed by xylulokinase: LTT66_36190, xylB (LTT66_36210).
* 4-Methylbenzyl alcohol <=> p-Tolualdehyde. 4-Methylbenzyl alcohol + NAD+ <=> p-Tolualdehyde + NADH + H+ (R05282, EC 1.1.1.90). Catalysed by aryl-alcohol dehydrogenase: LTT66_28955.
* 2-Methylbenzyl alcohol <=> 2-Methylbenzaldehyde. 2-Methylbenzyl alcohol + NAD+ <=> 2-Methylbenzaldehyde + NADH + H+ (R05348, EC 1.1.1.90). Catalysed by aryl-alcohol dehydrogenase: LTT66_28955.
* 3-Methylbenzyl alcohol <=> 3-Methylbenzaldehyde. 3-Methylbenzyl alcohol + NAD+ <=> 3-Methylbenzaldehyde + NADH + H+ (R05347, EC 1.1.1.90). Catalysed by aryl-alcohol dehydrogenase: LTT66_28955.
* 2-(1,2-Epoxy-1,2-dihydrophenyl)acetyl-CoA <=> 2-Oxepin-2(3H)-ylideneacetyl-CoA (R09837, EC 5.3.3.18). Catalysed by 2-(1,2-epoxy-1,2-dihydrophenyl)acetyl-CoA isomerase: LTT66_22960.
* 3-Oxo-5,6-dehydrosuberyl-CoA <=> 5-Carboxy-2-pentenoyl-CoA. 3-Oxo-5,6-dehydrosuberyl-CoA + CoA <=> 5-Carboxy-2-pentenoyl-CoA + Acetyl-CoA (R09839, EC 2.3.1.223). Catalysed by 2-(1,2-epoxy-1,2-dihydrophenyl)acetyl-CoA isomerase: LTT66_22960.
* 5-Carboxy-2-pentenoyl-CoA <=> (3S)-3-Hydroxyadipyl-CoA. 5-Carboxy-2-pentenoyl-CoA + H2O <=> (3S)-3-Hydroxyadipyl-CoA (R06942, EC 4.2.1.17). Catalysed by enoyl-CoA hydratase: LTT66_06245, LTT66_22290, LTT66_24795, LTT66_29360; 3-hydroxyacyl-CoA dehydrogenase / enoyl-CoA hydratase / 3-hydroxybutyryl-CoA epimerase: LTT66_14130.
* (3S)-3-Hydroxyadipyl-CoA <=> 3-Oxoadipyl-CoA. (3S)-3-Hydroxyadipyl-CoA + NAD+ <=> 3-Oxoadipyl-CoA + NADH + H+ (R06941, EC 1.1.1.157, 1.1.1.35). Catalysed by 3-hydroxybutyryl-CoA dehydrogenase: LTT66_09150, LTT66_15400; 3-hydroxyacyl-CoA dehydrogenase / enoyl-CoA hydratase / 3-hydroxybutyryl-CoA epimerase: LTT66_14130.
* 3-Oxoadipyl-CoA <=> Succinyl-CoA. Succinyl-CoA + Acetyl-CoA <=> CoA + 3-Oxoadipyl-CoA (R00829, EC 2.3.1.16). Catalysed by acetyl-CoA acyltransferase: LTT66_15540, LTT66_15680, LTT66_02085, LTT66_06890, LTT66_11060, LTT66_19865, LTT66_21910, LTT66_34245.
* Oxaloacetate <=> L-Aspartate. L-Aspartate + 2-Oxoglutarate <=> Oxaloacetate + L-Glutamate (R00355, EC 2.6.1.1). Catalysed by aspartate aminotransferase: LTT66_13020.
* Pyruvate <=> L-Alanine. L-Alanine + 2-Oxoglutarate <=> Pyruvate + L-Glutamate (R00258, EC 2.6.1.2). Catalysed by alanine-synthesizing transaminase: LTT66_10325.
* (6Z,9Z,12Z,15Z,18Z,21Z)-Tetracosahexaenoyl-CoA => (2E,6Z,9Z,12Z,15Z,18Z,21Z)-Tetracosaheptaenoyl-CoA. (6Z,9Z,12Z,15Z,18Z,21Z)-Tetracosahexaenoyl-CoA + Oxygen <=> (2E,6Z,9Z,12Z,15Z,18Z,21Z)-Tetracosaheptaenoyl-CoA + Hydrogen peroxide (R07934, EC 1.3.3.6). Catalysed by acyl-CoA oxidase: LTT66_36045.
* (6Z,9Z,12Z,15Z,18Z)-Tetracosapentaenoyl-CoA => (2E,6Z,9Z,12Z,15Z,18Z)-Tetracosahexaenoyl-CoA. (6Z,9Z,12Z,15Z,18Z)-Tetracosapentaenoyl-CoA + Oxygen <=> (2E,6Z,9Z,12Z,15Z,18Z)-Tetracosahexaenoyl-CoA + Hydrogen peroxide (R07950, EC 1.3.3.6). Catalysed by acyl-CoA oxidase: LTT66_36045.
* Anthraniloyl-CoA <=> 2-Methylquinolin-4-ol. Anthraniloyl-CoA + 2 Malonyl-CoA <=> 2-Methylquinolin-4-ol + 3 CO2 + 3 CoA (R12049, EC 2.3.1.-). Catalysed by acyl carrier protein: LTT66_03335.
* Indoleglycerol phosphate <=> Indole. Indoleglycerol phosphate <=> Indole + D-Glyceraldehyde 3-phosphate (R02340, EC 4.2.1.20). Catalysed by tryptophan synthase alpha chain: trpA; tryptophan synthase beta chain: trpB; tryptophan synthase beta chain: LTT66_14660.
* Acetate <=> Acetyl-CoA. ATP + Acetate + CoA <=> AMP + Diphosphate + Acetyl-CoA (R00235, EC 6.2.1.1). Catalysed by acetyl-CoA synthetase: acs (LTT66_02270), acs (LTT66_14505), LTT66_23265, acsA (LTT66_32255).
* 5,10-Methylenetetrahydrofolate <=> 5-Methyltetrahydrofolate. 5-Methyltetrahydrofolate + NAD+ <=> 5,10-Methylenetetrahydrofolate + NADH + H+ (R07168, EC 1.5.1.54). Catalysed by methylenetetrahydrofolate reductase (NADH): LTT66_02545.
* 2-Oxo-3-hydroxy-4-phosphobutanoate <=> O-Phospho-4-hydroxy-L-threonine. O-Phospho-4-hydroxy-L-threonine + 2-Oxoglutarate <=> 2-Oxo-3-hydroxy-4-phosphobutanoate + L-Glutamate (R05085, EC 2.6.1.52). Catalysed by phosphoserine aminotransferase: serC.
* Pyridoxine phosphate <=> Pyridoxal phosphate. Pyridoxine phosphate + Oxygen <=> Hydrogen peroxide + Pyridoxal phosphate (R00278, EC 1.4.3.5). Catalysed by pyridoxamine 5'-phosphate oxidase: pdxH (LTT66_16585).
* L-4-Hydroxyphenylglycine + L-Arginine + L-Serine <=> Nocardicin G. 5 ATP + 3 L-4-Hydroxyphenylglycine + L-Arginine + L-Serine + H2O <=> 5 AMP + 5 Diphosphate + Nocardicin G + L-4-Hydroxyphenylglycyl-L-arginine (R10880). Catalysed by MbtH protein: LTT66_14625, LTT66_15860, LTT66_16840.
* Thiamin monophosphate <=> Thiamine. Thiamin monophosphate + H2O <=> Thiamine + Orthophosphate (R02135, EC 3.1.3.100). Catalysed by ribosome biogenesis GTPase / thiamine phosphate phosphatase: rsgA (LTT66_13775), rsgA (LTT66_20020).
* L-Tryptophan <=> Tryptamine. L-Tryptophan <=> Tryptamine + CO2 (R00685, EC 4.1.1.105, 4.1.1.28). Catalysed by aromatic-L-amino-acid/L-tryptophan decarboxylase: LTT66_29575.
* 17alpha-Hydroxyprogesterone <=> 5alpha-Pregnan-17alpha-ol-3,20-dione. 5alpha-Pregnan-17alpha-ol-3,20-dione + NADP+ <=> 17alpha-Hydroxyprogesterone + NADPH + H+ (R13215, EC 1.3.1.22). Catalysed by 3-oxo-5-alpha-steroid 4-dehydrogenase 1: LTT66_20570.
* 2-trans,6-trans-Farnesal <=> Farnesoic acid. 2-trans,6-trans-Farnesal + NAD+ + H2O <=> Farnesoic acid + NADH + H+ (R08146, EC 1.2.1.3). Catalysed by aldehyde dehydrogenase (NAD+): LTT66_10680, LTT66_27600, LTT66_27835, LTT66_35110.
* Maleic acid <=> Fumarate (R01087, EC 5.2.1.1). Catalysed by maleate isomerase: LTT66_23860.
* L-Threonine <=> 2-Oxobutanoate. L-Threonine <=> 2-Oxobutanoate + Ammonia (R00996, EC 4.3.1.19). Catalysed by threonine dehydratase: ilvA (LTT66_01350), ilvA (LTT66_02170), LTT66_05025, LTT66_20990.
* L-Tyrosine <=> Tyramine. L-Tyrosine <=> Tyramine + CO2 (R00736, EC 4.1.1.28). Catalysed by aromatic-L-amino-acid/L-tryptophan decarboxylase: LTT66_29575.
* (2R)-O-Phospho-3-sulfolactate <=> (2R)-3-Sulfolactate. (2R)-O-Phospho-3-sulfolactate + H2O <=> (2R)-3-Sulfolactate + Orthophosphate (R05789, EC 3.1.3.71). Catalysed by 2-phosphosulfolactate phosphatase: LTT66_30040.
* (2R)-3-Sulfolactate <=> 3-Sulfopyruvate. (2R)-3-Sulfolactate + NAD+ <=> 3-Sulfopyruvate + NADH + H+ (R07136, EC 1.1.1.37). Catalysed by malate dehydrogenase: LTT66_25315.
* Propanoyl-CoA <=> Propenoyl-CoA. Propanoyl-CoA + Oxygen <=> Propenoyl-CoA + Hydrogen peroxide (R12356, EC 1.3.3.6). Catalysed by acyl-CoA oxidase: LTT66_36045.
* 3-Oxopropanoate <=> Acetyl-CoA. 3-Oxopropanoate + CoA + NAD+ <=> Acetyl-CoA + CO2 + NADH + H+ (R00705, EC 1.2.1.18, 1.2.1.27). Catalysed by malonate-semialdehyde dehydrogenase (acetylating) / methylmalonate-semialdehyde dehydrogenase: LTT66_06265, LTT66_23755.
* 3-Oxopropanoate <=> Acetyl-CoA. 3-Oxopropanoate + CoA + NADP+ <=> Acetyl-CoA + CO2 + NADPH + H+ (R00706, EC 1.2.1.18). Catalysed by malonate-semialdehyde dehydrogenase (acetylating) / methylmalonate-semialdehyde dehydrogenase: LTT66_06265, LTT66_23755.
* N-Acylsphingosine <=> Sphingosine. N-Acylsphingosine + H2O <=> Fatty acid + Sphingosine (R01494, EC 3.5.1.23). Catalysed by neutral ceramidase: LTT66_16515.
* (S)-Hemiketal <=> (S)-DNPA. (S)-Hemiketal <=> (S)-DNPA + H2O (R09308, EC 4.2.1.-). Catalysed by actinorhodin biosynthesis protein ActVIA: LTT66_26615.
* 2,3-Dihydroxy-p-cumate <=> 2-Hydroxy-3-carboxy-6-oxo-7-methylocta-2,4-dienoate. 2,3-Dihydroxy-p-cumate + Oxygen <=> 2-Hydroxy-3-carboxy-6-oxo-7-methylocta-2,4-dienoate (R05248, EC 1.13.11.-). Catalysed by 2,3-dihydroxy-p-cumate/2,3-dihydroxybenzoate 3,4-dioxygenase: LTT66_32645.
* 2-Hydroxycyclohexane-1-carbonyl-CoA <=> 2-Oxocyclohexane-1-carbonyl-CoA. 2-Hydroxycyclohexane-1-carbonyl-CoA + NAD+ <=> 2-Oxocyclohexane-1-carbonyl-CoA + NADH + H+ (R05582, EC 1.1.1.-). Catalysed by 2-hydroxycyclohexanecarboxyl-CoA dehydrogenase: fabG (LTT66_27830).
* Acetoacetate <=> (R)-3-Hydroxybutanoate. (R)-3-Hydroxybutanoate + NAD+ <=> Acetoacetate + NADH + H+ (R01361, EC 1.1.1.30). Catalysed by 3-hydroxybutyrate dehydrogenase: LTT66_16930.
* dTDP-4-oxo-2,6-dideoxy-D-allose <=> dTDP-3-methyl-4-oxo-2,6-dideoxy-D-glucose. S-Adenosyl-L-methionine + dTDP-4-oxo-2,6-dideoxy-D-allose <=> S-Adenosyl-L-homocysteine + dTDP-3-methyl-4-oxo-2,6-dideoxy-D-glucose (R08933, EC 2.1.1.-). Catalysed by NDP-4-keto-2,6-dideoxyhexose 3-C-methyltransferase: LTT66_33290.
* L-Serine <=> Pyruvate. L-Serine <=> Pyruvate + Ammonia (R00220, EC 4.3.1.19). Catalysed by threonine dehydratase: ilvA, LTT66_05025, LTT66_20990.
